CC4414_CarveMe_Model (pramotec/GSMN_chlamy): Glyoxylate and dicarboxylate metabolism
Organism: an organism or community that the file does not name
3 reactions and 2 genes.
The model file names no subsystems; reactions are grouped by the subsystem or pathway that their identifiers have in BiGG, VMH, KEGG or MetaCyc, so a group may be only a fragment of its pathway.

reaction | equation | compartment | EC | gene rule | PMID
2-dehydro-3-deoxy-phosphogluconate aldolase | 4 Hydroxy 2 oxoglutarate ⇌ Glyoxylate + Pyruvate | cytosol | 4.1.3.16, 4.1.3.42 | - | -
Serine-glyoxilate aminotransferase | Glyoxylate + L-Serine ⇌ Glycine + Hydroxypyruvate | cytosol | 2.6.1.45 | g13016_t1 | -
Glycine oxidase | Glycine + H2O + O2 → Glyoxylate + Hydrogen peroxide + Ammonium | cytosol | 1.4.3.19, 1.4.3.3 | g16659_t1 | -